BIN_15 (celawson87/reverseEcology): Arginine and proline metabolism
Organism: an organism or community that the file does not name
10 reactions and 12 genes.
The model file names no subsystems; reactions are grouped by the subsystem or pathway that their identifiers have in BiGG, VMH, KEGG or MetaCyc, so a group may be only a fragment of its pathway.

1. L-Proline:NAD+ 5-oxidoreductase, EC 1.5.1.2
   NAD + L-Proline <-> H+ + 1-Pyrroline-5-carboxylate + NADH  (cytosol)
   Genes: BIN_15_CDS_2262 or BIN_15_CDS_2588

2. L-Proline:NADP+ 5-oxidoreductase, EC 1.5.1.2
   L-Proline + NADP <-> H+ + 1-Pyrroline-5-carboxylate + NADPH  (cytosol)
   Genes: BIN_15_CDS_2262 or BIN_15_CDS_2588

3. N2-Acetyl-L-ornithine:2-oxoglutarate aminotransferase, EC 2.6.1.11
   2-Oxoglutarate + N-Acetylornithine <-> L-Glutamate + 2-Acetamido-5-oxopentanoate  (cytosol)
   Genes: BIN_15_CDS_3240 or BIN_15_CDS_3241 or BIN_15_CDS_3239

4. 4-Guanidinobutanamide amidohydrolase, EC 3.5.1.4
   4-Guanidinobutanamide + H2O -> 4-Guanidinobutanoate + NH3  (cytosol)
   Genes: BIN_15_CDS_1939

5. 4-Aminobutyraldehyde:NAD+ oxidoreductase, EC 1.2.1.3
   H2O + 4-Aminobutanal + NADP -> NADPH + GABA + 2 H+  (cytosol)
   Genes: BIN_15_CDS_2937

6. 4-aminobutanal:NAD+ 1-oxidoreductase, EC 1.2.1.-, 1.2.1.19, 1.2.1.3
   NAD + H2O + 4-Aminobutanal -> NADH + GABA + 2 H+  (cytosol)
   Genes: BIN_15_CDS_2937

7. Agmatine iminohydrolase, EC 3.5.3.12
   Agmatine + H2O -> N-Carbamoylputrescine + NH3  (cytosol)
   Genes: BIN_15_CDS_2538

8. Carbamoyl-phosphate:L-ornithine carbamoyltransferase, EC 2.1.3.3
   Carbamoylphosphate + Ornithine -> 2 H+ + Phosphate + Citrulline  (cytosol)
   Genes: BIN_15_CDS_3242

9. ATP:N-acetyl-L-glutamate 5-phosphotransferase, EC 2.7.2.8
   H+ + ATP + N-Acetyl-L-glutamate <-> n-acetylglutamyl-phosphate + ADP  (cytosol)
   Genes: BIN_15_CDS_1415 or BIN_15_CDS_1416

10. N-Acetyl-L-glutamate-5-semialdehyde:NADP+ 5-oxidoreductase, EC 1.2.1.38
   n-acetylglutamyl-phosphate + NADPH -> 2-Acetamido-5-oxopentanoate + NADP + Phosphate  (cytosol)
   Genes: BIN_15_CDS_3237